One subsystem of Path2Models BMID000000142719, a genome-scale metabolic model of Pleurocapsa sp. PCC 7327: 1 reaction and 1 gene.
The model assigns no subsystems; reactions are grouped by the KEGG pathway of their KEGG reaction, so a group may be only a fragment of its pathway. Arrows are two-way because the pipeline did not curate directions.

1. UDP-glucose:NAD+ 6-oxidoreductase, EC 1.1.1.22
   H2O + UDP-D-glucose(2-) + 2 NAD(+) <=> 3 H(+) + 2 NADH(2-) + UDP-alpha-D-glucuronate(3-)  (intracellular)
   Genes: Ple7327_1034

Subsystem: Ascorbate and aldarate metabolism